Nitrogen cycle - Paucibacter sp. KCTC 42545
KEGG pathway pkt01310
Organism: Paucibacter sp. KCTC 42545 (Prokaryotes > Bacteria > Betaproteobacteria > Roseateles)
The steps and any description are KEGG's general ones. This genome's genes are matched to them by orthology.
Only part of this genome's gene assignments is listed here.
Class: Pathway map

Assimilatory nitrate reduction, nitrate => ammonia (module M00531, complete in this genome):
(1) Nitrate => Nitrite. Nitrite + Acceptor + H2O <=> Nitrate + Reduced acceptor (R00798, EC 1.7.99.-). Catalysed by assimilatory nitrate reductase catalytic subunit: AT984_19665; nitrate reductase (cytochrome): AT984_21625.
(2) Nitrite => Ammonia. Ammonia + 3 NAD+ + 2 H2O <=> Nitrite + 3 NADH + 3 H+ (R00787, EC 1.7.1.4). Catalysed by nitrite reductase [NAD(P)H] small subunit: AT984_19670; nitrite reductase [NAD(P)H] large subunit: AT984_19675. Alternatively: Ammonia + 3 NADP+ + 2 H2O <=> Nitrite + 3 NADPH + 3 H+ (R00789, EC 1.7.1.4). Catalysed by nitrite reductase [NAD(P)H] small subunit: AT984_19670; nitrite reductase [NAD(P)H] large subunit: AT984_19675.

Further reactions:
  Nitrite => Nitric oxide. Nitric oxide + H2O + Ferricytochrome c <=> Nitrite + Ferrocytochrome c + H+ (R00783, EC 1.7.2.1). Catalysed by nitrite reductase (NO-forming) / hydroxylamine reductase: AT984_08175.
  Nitrite => Nitric oxide. Nitric oxide + H2O + Oxidized azurin <=> Nitrite + Reduced azurin + H+ (R00785, EC 1.7.2.1). Catalysed by nitrite reductase (NO-forming) / hydroxylamine reductase: AT984_08175.
  Nitric oxide => Nitrous oxide. 2 Nitric oxide + 2 Ferrocytochrome c + 2 H+ <=> Nitrous oxide + 2 Ferricytochrome c + H2O (R00294, EC 1.7.2.5). Catalysed by nitric oxide reductase subunit B: AT984_08255.
  Nitrate => Nitrite. 2 Ferrocytochrome + Nitrate <=> 2 Ferricytochrome + Nitrite + H2O (R03071, EC 1.9.6.1). Catalysed by nitrate reductase (cytochrome): AT984_21625.

Modules complete in this genome:
  Assimilatory nitrate reduction, nitrate => ammonia (M00531)
